Transport [c, lp] in Saccharomyces cerevisiae S288C
Subsystem of Model Exported from COBRA Toolbox (hongzhonglu/yeast_GEM_multi_omics_analysis), a genome-scale metabolic model of Saccharomyces cerevisiae S288C. It holds 34 reactions.

- ergosterol (s_0666) ⇌ ergosterol (s_0669) in the cytoplasm. ergosterol transport, no gene assigned.
- H+ (s_0794) ⇌ H+ (s_0798) in the cytoplasm. H+ diffusion, no gene assigned.
- coenzyme A (s_0529) ⇌ coenzyme A (s_0531) in the cytoplasm. coenzyme A: cytoplasm to LP, no gene assigned. MetaNetX ID curated (PR #220)
- palmitate (s_1286) ⇌ palmitate (s_2846) in the cytoplasm. hexadecanoate (n-C16:0) transport, cytoplasm-lipid particle, no gene assigned.
- palmitoleate (s_1293) ⇌ palmitoleate (s_2848) in the cytoplasm. hexadecenoate (n-C16:1) transport, cytoplasm-lipid particle, no gene assigned.
- stearate (s_1449) ⇌ stearate (s_2850) in the cytoplasm. octadecanoate (n-C18:0) transport, cytoplasm-lipid particle, no gene assigned.
- oleate (s_1260) ⇌ oleate (s_2852) in the cytoplasm. octadecenoate (n-C18:1) transport, cytoplasm-lipid particle, no gene assigned.
- lauroyl-CoA (s_1073) ⇌ lauroyl-CoA (s_2843) in the cytoplasm. lauroyl-CoA transport, cytoplasm-lipid particle, no gene assigned.
- myristoyl-CoA (s_1176) ⇌ myristoyl-CoA (s_2845) in the cytoplasm. myristoyl-CoA transport, cytoplasm-lipid particle, no gene assigned.
- palmitoyl-CoA (s_1302) ⇌ palmitoyl-CoA (s_2847) in the cytoplasm. palmitoyl-CoA transport, cytoplasm-lipid particle, no gene assigned.
- palmitoleoyl-CoA(4-) (s_2877) ⇌ palmitoleoyl-CoA(4-) (s_2849) in the cytoplasm. palmitoleoyl-CoA transport, cytoplasm-lipid particle, no gene assigned.
- stearoyl-CoA (s_1454) ⇌ stearoyl-CoA (s_2851) in the cytoplasm. stearoyl-CoA transport, cytoplasm-lipid particle, no gene assigned.
- oleoyl-CoA (s_1262) ⇌ oleoyl-CoA (s_2853) in the cytoplasm. oleoyl-CoA transport, cytoplasm-lipid particle, no gene assigned.
- glycerol 3-phosphate (s_0767) ⇌ glycerol 3-phosphate (s_0769) in the cytoplasm. glycerol 3-phosphate transport, cytoplasm-lipid particle, no gene assigned.
- dihydroxyacetone phosphate (s_0629) ⇌ dihydroxyacetone phosphate (s_0631) in the cytoplasm. dihydroxyacetone phosphate transport, cytoplasm-lipid particle, no gene assigned.
- NADPH (s_1212) ⇌ NADPH (s_2952) in the cytoplasm. NADPH transport, cytoplasm-lipid particle, no gene assigned.
- NADP(+) (s_1207) ⇌ NADP(+) (s_2953) in the cytoplasm. NADP(+) transport, cytoplasm-lipid particle, no gene assigned.
- ATP (s_0434) ⇌ ATP (s_2840) in the cytoplasm. ATP transport, cytoplasm-lipid particle, no gene assigned.
- AMP (s_0423) ⇌ AMP (s_2842) in the cytoplasm. AMP transport, cytoplasm-lipid particle, no gene assigned.
- diphosphate (s_0633) ⇌ diphosphate (s_0635) in the cytoplasm. diphosphate transport, cytoplasm-lipid particle, no gene assigned.
- diglyceride (1-16:0, 2-16:1) (s_3497) ⇌ diglyceride (1-16:0, 2-16:1) (s_3043) in the cytoplasm. diglyceride (1-16:0, 2-16:1) transport, cytoplasm-lipid particle, no gene assigned.
- diglyceride (1-16:1, 2-16:1) (s_3500) ⇌ diglyceride (1-16:1, 2-16:1) (s_3047) in the cytoplasm. diglyceride (1-16:1, 2-16:1) transport, cytoplasm-lipid particle, no gene assigned.
- diglyceride (1-18:0, 2-16:1) (s_3502) ⇌ diglyceride (1-18:0, 2-16:1) (s_3051) in the cytoplasm. diglyceride (1-18:0, 2-16:1) transport, cytoplasm-lipid particle, no gene assigned.
- diglyceride (1-18:1, 2-16:1) (s_3504) ⇌ diglyceride (1-18:1, 2-16:1) (s_3055) in the cytoplasm. diglyceride (1-18:1, 2-16:1) transport, cytoplasm-lipid particle, no gene assigned.
- diglyceride (1-16:0, 2-18:1) (s_3506) ⇌ diglyceride (1-16:0, 2-18:1) (s_3045) in the cytoplasm. diglyceride (1-16:0, 2-18:1) transport, cytoplasm-lipid particle, no gene assigned.
- diglyceride (1-16:1, 2-18:1) (s_3508) ⇌ diglyceride (1-16:1, 2-18:1) (s_3049) in the cytoplasm. diglyceride (1-16:1, 2-18:1) transport, cytoplasm-lipid particle, no gene assigned.
- diglyceride (1-18:0, 2-18:1) (s_3510) ⇌ diglyceride (1-18:0, 2-18:1) (s_3053) in the cytoplasm. diglyceride (1-18:0, 2-18:1) transport, cytoplasm-lipid particle, no gene assigned.
- diglyceride (1-18:1, 2-18:1) (s_3512) ⇌ diglyceride (1-18:1, 2-18:1) (s_3057) in the cytoplasm. diglyceride (1-18:1, 2-18:1) transport, cytoplasm-lipid particle, no gene assigned.
- H2O (s_0803) ⇌ H2O (s_3657) in the cytoplasm. H2O transport, cytoplasm-lipid particle, no gene assigned.
- glycerol (s_3684) ⇌ glycerol (s_0765) in the cytoplasm. glycerol transport, lipid particle-cytoplasm, no gene assigned.
- docosanoyl-CoA (s_2872) ⇌ docosanoyl-CoA (s_2880) in the cytoplasm. docosanoyl-CoA transport, lipid particle-cytoplasm, no gene assigned.
- tetracosanoyl-CoA (s_2874) ⇌ tetracosanoyl-CoA (s_1479) in the cytoplasm. tetracosanoyl-CoA transport, lipid particle-cytoplasm, no gene assigned.
- hexacosanoyl-CoA (s_2876) ⇌ hexacosanoyl-CoA (s_0816) in the cytoplasm. hexacosanoyl-CoA transport, lipid particle-cytoplasm, no gene assigned.
- farnesyl diphosphate (s_0190) ⇌ farnesyl diphosphate (s_0692) in the cytoplasm. farnesyl diphosphate transport, no gene assigned.